Published model iAbaylyiV4: superpathway of fatty acid biosynthesis initiation (E. coli)
Organism: Acinetobacter baylyi ADP1
2 reactions and 3 genes.
The model file names no subsystems; reactions are grouped by the subsystem or pathway that their identifiers have in BiGG, VMH, KEGG or MetaCyc, so a group may be only a fragment of its pathway.

reaction | equation | compartment | EC | gene rule | PMID
MALONYL-COA-ACP-TRANSACYL-RXN: malonyl-coa-acp transacylase | acyl carrier protein + malonyl-coa <=> coenzyme a + malonyl-acp | cytosol | - | fabD and acpP | -
MALONYL-ACPDECARBOX-RXN: malonyl-acp decarboxylase | malonyl-acp => acetyl-acp + co2 | cytosol | - | ACIAD_RS04060 | -